Pathway: Methane metabolism - Staphylococcus pseudintermedius ED99
KEGG pathway sdt00680
Organism: Staphylococcus pseudintermedius ED99 (Prokaryotes > Bacteria > Bacilli > Staphylococcus)
Derived from the reference map by orthology, which does not show that the pathway is active here.
Class: Metabolism > Energy metabolism

Formaldehyde assimilation, ribulose monophosphate pathway (module M00345, complete in this genome)
Step 1: D-Ribulose 5-phosphate + Formaldehyde <=> D-arabino-Hex-3-ulose 6-phosphate (R05338, EC 4.1.2.43). Catalysed by 3-hexulose-6-phosphate synthase: hxlA (SPSE_2213).
Step 2: D-arabino-Hex-3-ulose 6-phosphate <=> D-Fructose 6-phosphate (R05339, EC 5.3.1.27). Catalysed by 6-phospho-3-hexuloisomerase: hxlB (SPSE_2212).
Step 3: D-Fructose 6-phosphate => D-Fructose 1,6-bisphosphate. ATP + D-Fructose 6-phosphate <=> ADP + D-Fructose 1,6-bisphosphate (R00756, EC 2.7.1.11). Catalysed by 6-phosphofructokinase 1: pfkA (SPSE_1103).
Step 4: D-Fructose 1,6-bisphosphate <=> D-Glyceraldehyde 3-phosphate. D-Fructose 1,6-bisphosphate <=> Glycerone phosphate + D-Glyceraldehyde 3-phosphate (R01068, EC 4.1.2.13). Catalysed by fructose-bisphosphate aldolase, class I: fda (SPSE_0210); fructose-bisphosphate aldolase, class II: fba (SPSE_0700).

Further reactions
Glycine => L-Serine. 5,10-Methylenetetrahydrofolate + Glycine + H2O <=> Tetrahydrofolate + L-Serine (R00945, EC 2.1.2.1). Catalysed by glycine hydroxymethyltransferase: glyA (SPSE_0713).
2-Phospho-D-glycerate <=> Phosphoenolpyruvate. 2-Phospho-D-glycerate <=> Phosphoenolpyruvate + H2O (R00658, EC 4.2.1.11). Catalysed by enolase 1/2/3: eno (SPSE_1957).
Oxaloacetate => (S)-Malate. (S)-Malate + NAD+ <=> Oxaloacetate + NADH + H+ (R00342, EC 1.1.1.37). Catalysed by malate dehydrogenase: mdh (SPSE_2052).
Acetate <=> Acetyl phosphate. ATP + Acetate <=> ADP + Acetyl phosphate (R00315, EC 2.7.2.1). Catalysed by acetate kinase: ackA (SPSE_1090).
Acetyl phosphate <=> Acetyl-CoA. Acetyl-CoA + Orthophosphate <=> CoA + Acetyl phosphate (R00230, EC 2.3.1.8). Catalysed by phosphate acetyltransferase: pta (SPSE_2175).
Acetate <=> Acetyl-CoA. ATP + Acetate + CoA <=> AMP + Diphosphate + Acetyl-CoA (R00235, EC 6.2.1.1). Catalysed by acetyl-CoA synthetase: acsA (SPSE_1060).
(2R)-3-Sulfolactate => 3-Sulfopyruvate. (2R)-3-Sulfolactate + NAD+ <=> 3-Sulfopyruvate + NADH + H+ (R07136, EC 1.1.1.37). Catalysed by malate dehydrogenase: mdh.
D-Fructose 1,6-bisphosphate => D-Fructose 6-phosphate. D-Fructose 1,6-bisphosphate + H2O <=> D-Fructose 6-phosphate + Orthophosphate (R00762, EC 3.1.3.11). Catalysed by fructose-1,6-bisphosphatase III: fbp (SPSE_0353).
3-Phospho-D-glycerate => 3-Phosphonooxypyruvate. 3-Phospho-D-glycerate + NAD+ <=> 3-Phosphonooxypyruvate + NADH + H+ (R01513, EC 1.1.1.95). Catalysed by D-3-phosphoglycerate dehydrogenase / 2-oxoglutarate reductase: serA (SPSE_1067).
L-Serine => 5,10-Methylenetetrahydromethanopterin. L-Serine + 5,6,7,8-Tetrahydromethanopterin <=> 5,10-Methylenetetrahydromethanopterin + Glycine + H2O (R09099, EC 2.1.2.1). Catalysed by glycine hydroxymethyltransferase: glyA.
2-Phospho-D-glycerate <=> 3-Phospho-D-glycerate (R01518, EC 5.4.2.11, 5.4.2.12). Catalysed by 2,3-bisphosphoglycerate-dependent phosphoglycerate mutase: SPSE_2199, SPSE_0992; 2,3-bisphosphoglycerate-independent phosphoglycerate mutase: gpmI (SPSE_1958).
Formate => CO2. Formate + NAD+ <=> H+ + CO2 + NADH (R00519, EC 1.17.1.9). Catalysed by formate dehydrogenase major subunit: fdhA (SPSE_0512).

Modules complete in this genome
Formaldehyde assimilation, ribulose monophosphate pathway (M00345)
